Pathway: Arginine and proline metabolism - Neisseria mucosa ATCC 19696
KEGG pathway nmj00330
Organism: Neisseria mucosa ATCC 19696 (Prokaryotes > Bacteria > Betaproteobacteria > Neisseria)
Projected from a reference pathway through KEGG orthologs, so not all of it need apply to this organism.
Class: Metabolism > Amino acid metabolism

Proline biosynthesis, glutamate => proline (module M00015, complete in this genome):
1) L-Glutamate => L-Glutamyl 5-phosphate. ATP + L-Glutamate <=> ADP + L-Glutamyl 5-phosphate (R00239, EC 2.7.2.11). Catalysed by glutamate 5-kinase: NM96_10950.
2) L-Glutamyl 5-phosphate => L-Glutamate 5-semialdehyde. L-Glutamate 5-semialdehyde + Orthophosphate + NADP+ <=> L-Glutamyl 5-phosphate + NADPH + H+ (R03313, EC 1.2.1.41). Catalysed by glutamate-5-semialdehyde dehydrogenase: NM96_02025.
3) L-Glutamate 5-semialdehyde <=> (S)-1-Pyrroline-5-carboxylate. L-Glutamate 5-semialdehyde <=> (S)-1-Pyrroline-5-carboxylate + H2O (R03314). Non-enzymatic.
4) (S)-1-Pyrroline-5-carboxylate <=> L-Proline. L-Proline + NADP+ <=> (S)-1-Pyrroline-5-carboxylate + NADPH + H+ (R01251, EC 1.5.1.2). Catalysed by pyrroline-5-carboxylate reductase: NM96_11915.

Proline degradation, proline => glutamate (module M00970, complete in this genome):
1) L-Proline => (S)-1-Pyrroline-5-carboxylate. L-Proline + Quinone <=> (S)-1-Pyrroline-5-carboxylate + Hydroquinone (R01253, EC 1.5.5.2). Catalysed by RHH-type transcriptional regulator, proline utilization regulon repressor / proline dehydrogenase / delta 1-pyrroline-5-carboxylate dehydrogenase: NM96_09355.
2) (S)-1-Pyrroline-5-carboxylate <=> L-Glutamate 5-semialdehyde. L-Glutamate 5-semialdehyde <=> (S)-1-Pyrroline-5-carboxylate + H2O (R03314). Non-enzymatic.
3) L-Glutamate 5-semialdehyde => L-Glutamate. L-Glutamate 5-semialdehyde + NADP+ + H2O <=> L-Glutamate + NADPH + H+ (R13148, EC 1.2.1.88). Catalysed by RHH-type transcriptional regulator, proline utilization regulon repressor / proline dehydrogenase / delta 1-pyrroline-5-carboxylate dehydrogenase: NM96_09355.

Polyamine biosynthesis, arginine => agmatine => putrescine => spermidine (module M00133, partly present):
1) L-Arginine => Agmatine. Reaction R00566. No gene is listed for this step.
2) Agmatine => Putrescine. Reaction R01157. No gene is listed for this step.
3) New starting compound: S-Adenosyl-L-methionine => S-Adenosylmethioninamine. S-Adenosyl-L-methionine + H+ <=> S-Adenosylmethioninamine + CO2 (R00178, EC 4.1.1.50). Catalysed by S-adenosylmethionine decarboxylase: speD (NM96_05950).
4) S-Adenosylmethioninamine + Putrescine => Spermidine. S-Adenosylmethioninamine + Putrescine <=> 5'-Methylthioadenosine + Spermidine (R01920, EC 2.5.1.16). Catalysed by spermidine synthase: NM96_01260, NM96_03320.

Further reactions:
- N4-Acetylaminobutanal => 4-Acetamidobutanoate. N4-Acetylaminobutanal + NAD+ + H2O <=> 4-Acetamidobutanoate + NADH + H+ (R05050, EC 1.2.1.3). Catalysed by aldehyde dehydrogenase (NAD+): NM96_00780.
- gamma-L-Glutamylputrescine => gamma-Glutamyl-gamma-aminobutyraldehyde. gamma-L-Glutamylputrescine + H2O + Oxygen <=> gamma-Glutamyl-gamma-aminobutyraldehyde + Ammonia + Hydrogen peroxide (R07415, EC 1.4.3.-). Catalysed by gamma-glutamylputrescine oxidase: NM96_05570.
- (S)-1-Pyrroline-5-carboxylate <=> L-Proline. L-Proline + NAD+ <=> (S)-1-Pyrroline-5-carboxylate + NADH + H+ (R01248, EC 1.5.1.2). Catalysed by pyrroline-5-carboxylate reductase: NM96_11915.
- 4-Guanidinobutanamide => 4-Guanidinobutanoate. 4-Guanidinobutanamide + H2O <=> 4-Guanidinobutanoate + Ammonia (R03180, EC 3.5.1.4). Catalysed by amidase: NM96_10525.
- 4-Aminobutyraldehyde => 4-Aminobutanoate. 4-Aminobutyraldehyde + NADP+ + H2O <=> 4-Aminobutanoate + NADPH + H+ (R01986, EC 1.2.1.3). Catalysed by aldehyde dehydrogenase (NAD+): NM96_00780.
- 4-Aminobutyraldehyde => 4-Aminobutanoate. 4-Aminobutyraldehyde + NAD+ + H2O <=> 4-Aminobutanoate + NADH + H+ (R02549, EC 1.2.1.3). Catalysed by aldehyde dehydrogenase (NAD+): NM96_00780.
- L-Glutamate 5-semialdehyde => L-Glutamate. L-Glutamate 5-semialdehyde + NAD+ + H2O <=> L-Glutamate + NADH + H+ (R00245, EC 1.2.1.88). Catalysed by RHH-type transcriptional regulator, proline utilization regulon repressor / proline dehydrogenase / delta 1-pyrroline-5-carboxylate dehydrogenase: NM96_09355.
- (S)-1-Pyrroline-5-carboxylate => L-Glutamate. (S)-1-Pyrroline-5-carboxylate + NAD+ + 2 H2O <=> L-Glutamate + NADH + H+ (R00707, EC 1.2.1.88). Catalysed by RHH-type transcriptional regulator, proline utilization regulon repressor / proline dehydrogenase / delta 1-pyrroline-5-carboxylate dehydrogenase: NM96_09355.
- L-1-Pyrroline-3-hydroxy-5-carboxylate => Hydroxyproline. Hydroxyproline + NAD+ <=> L-1-Pyrroline-3-hydroxy-5-carboxylate + NADH + H+ (R03291, EC 1.5.1.2). Catalysed by pyrroline-5-carboxylate reductase: NM96_11915.
- L-1-Pyrroline-3-hydroxy-5-carboxylate => Hydroxyproline. Hydroxyproline + NADP+ <=> L-1-Pyrroline-3-hydroxy-5-carboxylate + NADPH + H+ (R03293, EC 1.5.1.2). Catalysed by pyrroline-5-carboxylate reductase: NM96_11915.
- L-4-Hydroxyglutamate semialdehyde => L-erythro-4-Hydroxyglutamate. L-erythro-4-Hydroxyglutamate + NADH + H+ <=> L-4-Hydroxyglutamate semialdehyde + NAD+ + H2O (R05051, EC 1.2.1.88). Catalysed by RHH-type transcriptional regulator, proline utilization regulon repressor / proline dehydrogenase / delta 1-pyrroline-5-carboxylate dehydrogenase: NM96_09355.
- L-erythro-4-Hydroxyglutamate => (4R)-4-Hydroxy-2-oxoglutarate. L-erythro-4-Hydroxyglutamate + 2-Oxoglutarate <=> (4R)-4-Hydroxy-2-oxoglutarate + L-Glutamate (R05052, EC 2.6.1.1). Catalysed by aspartate aminotransferase: NM96_09765.
- L-1-Pyrroline-3-hydroxy-5-carboxylate => L-erythro-4-Hydroxyglutamate. L-1-Pyrroline-3-hydroxy-5-carboxylate + NAD+ + 2 H2O <=> L-erythro-4-Hydroxyglutamate + NADH + H+ (R04444, EC 1.2.1.88). Catalysed by RHH-type transcriptional regulator, proline utilization regulon repressor / proline dehydrogenase / delta 1-pyrroline-5-carboxylate dehydrogenase: NM96_09355.
- L-1-Pyrroline-3-hydroxy-5-carboxylate => L-erythro-4-Hydroxyglutamate. L-1-Pyrroline-3-hydroxy-5-carboxylate + NADP+ + 2 H2O <=> L-erythro-4-Hydroxyglutamate + NADPH + H+ (R04445, EC 1.2.1.88). Catalysed by RHH-type transcriptional regulator, proline utilization regulon repressor / proline dehydrogenase / delta 1-pyrroline-5-carboxylate dehydrogenase: NM96_09355.
- Peptide => L-Proline. Peptide + H2O <=> L-Proline + Peptide (R00135, EC 3.4.11.5). Catalysed by proline iminopeptidase: pip (NM96_00025).

Modules complete in this genome:
- Proline biosynthesis, glutamate => proline (M00015)
- Proline degradation, proline => glutamate (M00970)
